One subsystem of Path2Models BMID000000142125, a genome-scale metabolic model of Blattabacterium sp. (Panesthia angustipennis spadica) str. BPAA: 18 reactions and 8 genes.
The model assigns no subsystems; reactions are grouped by the KEGG pathway of their KEGG reaction, so a group may be only a fragment of its pathway. Arrows are two-way because the pipeline did not curate directions.

1. ATP:L-aspartate 4-phosphotransferase, EC 2.7.2.4
   ATP + L-aspartate(1-) <=> 4-phosphonato-L-aspartic acid(2-) + ADP  (intracellular)
   Genes: BPAA_141

2. L-Aspartate-4-semialdehyde:NADP+ oxidoreductase (phosphorylating), EC 1.2.1.11
   H(+) + 4-phosphonato-L-aspartic acid(2-) + NADPH <=> L-aspartate 4-semialdehyde + NADP(+) + phosphate  (intracellular)
   Genes: BPAA_345

3. L-Homoserine:NAD+ oxidoreductase, EC 1.1.1.3
   H(+) + NADH(2-) + L-aspartate 4-semialdehyde <=> L-homoserine zwitterion + NAD(+)  (intracellular)
   Genes: BPAA_141

4. L-homoserine:NADP+ oxidoreductase, EC 1.1.1.3
   H(+) + L-aspartate 4-semialdehyde + NADPH <=> L-homoserine zwitterion + NADP(+)  (intracellular)
   Genes: BPAA_141

5. L-cystathionine L-homocysteine-lyase (deaminating; pyruvate-forming), EC 4.4.1.8
   H2O + L-cystathionine dizwitterion <=> homocysteine zwitterion + NH4(+) + pyruvate  (intracellular)
   Genes: BPAA_069

6. 5-Methyltetrahydropteroyltri-L-glutamate:L-homocysteine S-methyltransferase, EC 2.1.1.14
   homocysteine zwitterion + 5-methyltetrahydropteroyltri-L-glutamate(4-) <=> tetrahydropteroyltri-L-glutamate(4-) + L-methionine zwitterion  (intracellular)
   Genes: BPAA_520

7. ATP:L-methionine S-adenosyltransferase, EC 2.5.1.6
   H2O + ATP + L-methionine zwitterion <=> diphosphate(3-) + S-adenosyl-L-methionine + phosphate  (intracellular)
   Genes: BPAA_299

8. S-Adenosyl-L-methionine:L-homocysteine S-methyltransferase, EC 2.1.1.-, 2.1.1.10
   H(+) + S-adenosyl-L-homocysteine + L-methionine zwitterion <=> homocysteine zwitterion + S-adenosyl-L-methionine  (intracellular)
   Genes: BPAA_520

9. 5-Methyltetrahydrofolate:L-homocysteine S-methyltransferase, EC 2.1.1.13, 2.1.1.14
   L-methionine zwitterion + (6S)-5,6,7,8-tetrahydrofolate <=> homocysteine zwitterion + 5-methyltetrahydrofolate(2-)  (intracellular)
   Genes: BPAA_520

10. Trimethylaminoacetate:L-homosysteine S-methyltransferase, EC 2.1.1.5
   homocysteine zwitterion + betaine <=> N,N-dimethylglycine zwitterion + L-methionine zwitterion  (intracellular)
   Genes: BPAA_520

11. L-Cystine L-Cysteine-lyase (deaminating), EC 4.4.1.1, 4.4.1.8
   H2O + L-cystine zwitterion <=> NH4(+) + pyruvate + 3-disulfanyl-L-alanine zwitterion  (intracellular)
   Genes: BPAA_069

12. L-Cysteine hydrogen-sulfide-lyase (deaminating; pyruvate-forming), EC 4.1.99.1, 4.4.1.1, 4.4.1.8
   H2O + L-cysteine zwitterion <=> H(+) + NH4(+) + pyruvate + hydrogen sulfide  (intracellular)
   Genes: BPAA_069

13. O3-acetyl-L-serine:hydrogen-sulfide 2-amino-2-carboxyethyltransferase, EC 2.5.1.47, 2.5.1.49, 2.5.1.65, 4.2.99.8
   acetate + L-cysteine zwitterion <=> O-acetyl-L-serine zwitterion + hydrogen sulfide  (intracellular)
   Genes: BPAA_363

14. acetyl-CoA:L-serine O-acetyltransferase, EC 2.3.1.30
   CoA + O-acetyl-L-serine zwitterion <=> acetyl-CoA(4-) + L-serine  (intracellular)
   Genes: BPAA_364

15. L-cysteate:2-oxoglutarate aminotransferase, EC 2.6.1.1
   2-oxoglutarate + L-cysteate(1-) <=> 3-sulfonatopyruvate(2-) + L-glutamate  (intracellular)
   Genes: BPAA_289

16. 3-sulfino-L-alanine:2-oxoglutarate aminotransferase, EC 2.6.1.-, 2.6.1.1
   2-oxoglutarate + 3-sulfino-L-alanine <=> 3-sulfinyl-pyruvate + L-glutamate  (intracellular)
   Genes: BPAA_289

17. L-Cysteine:2-oxoglutarate aminotransferase, EC 2.6.1.1, 2.6.1.3
   2-oxoglutarate + L-cysteine zwitterion <=> 3-mercaptopyruvate + L-glutamate  (intracellular)
   Genes: BPAA_289

18. L-cysteine:2-oxoglutarate aminotransferase, EC 2.6.1.1
   2-oxoglutarate + L-cysteine zwitterion <=> 3-mercaptopyruvate + glutamate(1-)  (intracellular)
   Genes: BPAA_289

Genes: BPAA_141, BPAA_345, BPAA_069, BPAA_520, BPAA_299, BPAA_363, BPAA_364, BPAA_289

Subsystem: Cysteine and methionine metabolism